One subsystem of AGORA 1.03 Bacillus endophyticus 2102, a genome-scale metabolic model of Bacillus endophyticus 2102: 10 reactions and 15 genes.

reaction | equation | compartment | EC | gene rule | PMID
Erythrose 4-phosphate dehydrogenase | D-Erythrose 4-phosphate + Water + Nicotinamide adenine dinucleotide <-> 4-Phospho-D-erythronate + 2 proton + Nicotinamide adenine dinucleotide - reduced | cytosol | 1.2.1.72 | 1196029.3.peg.4477 | -
Erythronate 4-phosphate (4per) dehydrogenase | 4-Phospho-D-erythronate + Nicotinamide adenine dinucleotide <-> proton + Nicotinamide adenine dinucleotide - reduced + 2-Oxo-3-hydroxy-4-phosphobutanoate | cytosol | 1.1.1.290 | 1196029.3.peg.386 or 1196029.3.peg.3969 or 1196029.3.peg.4010 or 1196029.3.peg.4154 or 1196029.3.peg.4871 or 1196029.3.peg.5048 | -
O-Phospho-4-hydroxy-L-threonine:2-oxoglutarate aminotransferase | L-glutamate(1-) + 2-Oxo-3-hydroxy-4-phosphobutanoate <-> 2-Oxoglutarate + O-Phospho-4-hydroxy-L-threonine | cytosol | 2.6.1.52 | 1196029.3.peg.1644 or 1196029.3.peg.3163 | -
4-Hydroxy-L-threonine synthase | Water + O-Phospho-4-hydroxy-L-threonine -> 4-Hydroxy-L-threonine + hydrogenphosphate | cytosol | 4.2.3, 4.2.3.1 | g.25385.CDS.3499 or g.25385.CDS.4488 | -
NAD-dependent threonine 4-phosphate dehydrogenase | Nicotinamide adenine dinucleotide + O-Phospho-4-hydroxy-L-threonine <-> 2-Amino-3-oxo-4-phosphonooxybutyrate + proton + Nicotinamide adenine dinucleotide - reduced | cytosol | - | (g.25385.CDS.3330 or g.25385.CDS.1134) or (g.25385.CDS.3330 or g.25385.CDS.1134) | -
4-hydroxythreonine-4-phosphate dehydrogenase | 2-Amino-3-oxo-4-phosphonooxybutyrate + proton -> 3-Amino-2-oxopropyl phosphate + carbon dioxide | cytosol | - | g.25385.CDS.3330 or g.25385.CDS.1134 | -
Pyridoxine biosynthesis glutamine amidotransferase | Glyceraldehyde 3-phosphate + L-glutamine + D-ribulose 5-phosphate(2-) -> L-glutamate(1-) + 3 Water + proton + hydrogenphosphate + Pyridoxal 5-phosphate | cytosol | - | 1196029.3.peg.4731 | -
Pyridoxamine Kinase | ATP + Pyridoxamine -> ADP + proton + Pyridoxamine 5-phosphate | cytosol | 2.7.1.35 | g.25385.CDS.4340 | -
Pyridoxal Kinase | ATP + Pyridoxal -> ADP + proton + Pyridoxal 5-phosphate | cytosol | 2.7.1.35 | g.25385.CDS.4340 | -
Pyridoxine Kinase | ATP + Pyridoxine -> ADP + proton + Pyridoxine 5-phosphate | cytosol | 2.7.1.35 | g.25385.CDS.4340 | -

Subsystem: Vitamin B6 metabolism